AGORA2 Proteus mirabilis WGLW4: Lipopolysaccharide biosynthesis
Organism: Proteus mirabilis WGLW4
30 reactions and 32 genes.
Reactions are grouped by the subsystem they have in other AGORA2 strains.

reaction | equation | compartment | EC | gene rule | PMID
KDOPSr: 3-deoxy-D-manno-octulosonic-acid 8-phosphate synthease, reversible | D-Arabinose 5-phosphate + H2O + Phosphoenolpyruvate <=> 3-Deoxy-D-manno-octulosonate 8-phosphate + phosphate | cytoplasm | 2.5.1.55 | HMPREF1310_RS10455 | -
KDOPP: 3-deoxy-manno-octulosonate-8-phosphatase | H2O + 3-Deoxy-D-manno-octulosonate 8-phosphate => 3-Deoxy-D-manno-2-octulosonate + phosphate | cytoplasm | 3.1.3.45 | WP_004245301.1 or HMPREF1310_RS16125 | -
KDOCT2: 3-deoxy-manno-octulosonate cytidylyltransferase | CTP + 3-Deoxy-D-manno-2-octulosonate => CMP-3-deoxy-D-manno-octulosonate + Diphosphate | cytoplasm | 2.7.7.38 | HMPREF1310_RS12280 or WP_004244594.1 or HMPREF1310_RS04240 or HMPREF1310_RS04660 or WP_004245467.1 or WP_004244293.1 | -
CDOSKT: 3-deoxy-D-manno-octulosonic acid transferase | CMP-3-deoxy-D-manno-octulosonate + KDO-lipid IV(A) <=> CMP + H+ + KDO(2)-lipid IV(A) | cytoplasm | 2.4.99.13 | HMPREF1310_RS00675 or WP_004248191.1 | -
EDTXS1: Endotoxin Synthesis (lauroyl transferase) | Dodecanoyl-ACP (n-C12:0ACP) + KDO(2)-lipid IV(A) => acyl carrier protein + KDO(2)-lipid IV(A) with laurate | cytoplasm | 2.3.1.- | HMPREF1310_RS07315 or HMPREF1310_RS11865 or HMPREF1310_RS10295 or WP_004243585.1 | -
EDTXS2: Endotoxin Synthesis (myristoyl transferase) | KDO(2)-lipid IV(A) with laurate + Myristoyl-ACP (n-C14:0ACP) => acyl carrier protein + KDO(2)-lipid (A) | cytoplasm | 2.3.1.- | - | -
HEPT1: heptosyltransferase I (LPS core synthesis) | ADP-L-glycero-D-manno-heptose + KDO(2)-lipid (A) => ADP + H+ + heptosyl-kdo2-lipidA | cytoplasm | 2.4.1.- | HMPREF1310_RS00640 | -
HEPT2: heptosyltransferase II (LPS core synthesis) | ADP-L-glycero-D-manno-heptose + heptosyl-kdo2-lipidA => ADP + H+ + heptosyl-heptosyl-kdo2-lipidA | cytoplasm | 2.4.1.- | HMPREF1310_RS00650 or HMPREF1310_RS00710 or HMPREF1310_RS00635 | -
HEPK1: LPS heptose kinase I (LPS core synthesis) | ATP + heptosyl-heptosyl-kdo2-lipidA => ADP + H+ + phospho-heptosyl-heptosyl-kdo2-lipidA | cytoplasm | 2.7.1.166 | - | -
HEPT3: heptosyltransferase III (LPS core synthesis) | ADP-L-glycero-D-manno-heptose + phospho-heptosyl-heptosyl-kdo2-lipidA => ADP + H+ + heptosyl-phospho-heptosyl-heptosyl-kdo2-lipidA | cytoplasm | 2.4.1.- | HMPREF1310_RS00670 | -
HEPK2: LPS heptose kinase II (LPS core synthesis) | ATP + heptosyl-phospho-heptosyl-heptosyl-kdo2-lipidA => ADP + H+ + phospho-heptosyl-phospho-heptosyl-heptosyl-kdo2-lipidA | cytoplasm | 2.7.1.167 | - | -
MOAT3C: 3-deoxy-D-manno-octulosonic acid transferase III (LPS core biosynthesis) | CMP-3-deoxy-D-manno-octulosonate + phospho-heptosyl-phospho-heptosyl-heptosyl-kdo2-lipidA => CMP + H+ + kdo-phospho-heptosyl-phospho-heptosyl-heptosyl-kdo2-lipidA | cytoplasm | 2.4.99.12 | - | -
RHAT1: rhamnosyltransferase I (LPS core biosynthesis) | dTDP-L-rhamnose + kdo-phospho-heptosyl-phospho-heptosyl-heptosyl-kdo2-lipidA => dTDP + H+ + inner core oligosaccharide lipid A (E coli) | cytoplasm | 2.4.1.- | - | -
GLCTR1: glucosyltransferase I (LPS core synthesis) | inner core oligosaccharide lipid A (E coli) + UDPglucose => glucosyl-inner core oligosaccharide lipid A + H+ + UDP | cytoplasm | 2.4.1.- | HMPREF1310_RS00665 | -
GALT1: galactosyltransferase I (LPS core synthesis) | glucosyl-inner core oligosaccharide lipid A + UDPglucose => galactosyl-glucosyl-inner core oligosaccharide lipid A + H+ + UDP | cytoplasm | 2.4.1.- | - | -
GLCTR2: glucosyltransferase II (LPS core synthesis) | galactosyl-glucosyl-inner core oligosaccharide lipid A + UDPglucose => glucosyl-galactosyl-glucosyl-inner core oligosaccharide lipid A + H+ + UDP | cytoplasm | 2.4.1.- | - | -
GLCTR3: glucosyltransferase III (LPS core synthesis) | glucosyl-galactosyl-glucosyl-inner core oligosaccharide lipid A + UDPglucose => glucosyl-glucosyl-galactosyl-glucosyl-inner core oligosaccharide lipid A + H+ + UDP | cytoplasm | 2.4.1.- | - | -
HEPT4: heptosyltransferase IV (LPS core synthesis) | ADP-L-glycero-D-manno-heptose + glucosyl-glucosyl-galactosyl-glucosyl-inner core oligosaccharide lipid A => ADP + core oligosaccharide lipid A + H+ | cytoplasm | 2.4.1.56 | - | -
MOAT: 3-deoxy-D-manno-octulosonic acid transferase | CMP-3-deoxy-D-manno-octulosonate + 2,3,23-Tetrakis(beta-hydroxymyristoyl)-D-glucosaminyl-1,6-beta-D-glucosamine 1,4-bisphosphate => CMP + H+ + KDO-lipid IV(A) | cytoplasm | 2.4.99.12 | HMPREF1310_RS00675 or WP_004248191.1 | -
S7PIr: sedoheptulose 7-phosphate isomerase (reversible) | Sedoheptulose 7-phosphate <=> D-Glycero-D-manno-heptose 7-phosphate | cytoplasm | 5.3.1.- | - | -
GMHEPK: D-glycero-D-manno-heptose 7-phosphate kinase | ATP + D-Glycero-D-manno-heptose 7-phosphate => ADP + D-Glycero-D-manno-heptose 1,7-bisphosphate + H+ | cytoplasm | 2.7.1.167, 2.7.7.70 | - | -
GMHEPPA: D-glycero-D-manno-heptose 1,7-bisphosphate phosphatase | D-Glycero-D-manno-heptose 1,7-bisphosphate + H2O => D-Glycero-D-manno-heptose 1-phosphate + phosphate | cytoplasm | 3.1.3.82, 3.1.3.83 | HMPREF1310_RS04345 | -
GMHEPAT: D-glycero-D-manno-hepose 1-phosphate adenyltransferase | ATP + D-Glycero-D-manno-heptose 1-phosphate + H+ => ADP-D-glycero-D-manno-heptose + Diphosphate | cytoplasm | 2.7.1.167, 2.7.7.70 | - | -
AGMHE: ADP-D-glycero-D-manno-heptose epimerase | ADP-D-glycero-D-manno-heptose => ADP-L-glycero-D-manno-heptose | cytoplasm | 5.1.3.20 | HMPREF1310_RS00630 | -
TDPDRRr: dTDP-4-dehydrorhamnose reductase, reversible | dTDP-4-dehydro-6-deoxy-L-mannose(2-) + H+ + NADPH <=> dTDP-L-rhamnose + NADP+ | cytoplasm | 1.1.1.133 | - | -
UHGADA: UDP-3-O-acetylglucosamine deacetylase | H2O + UDP-3-O-(3-hydroxytetradecanoyl)-N-acetylglucosamine => Acetate + UDP-3-O-(3-hydroxytetradecanoyl)-D-glucosamine | cytoplasm | 3.5.1.108 | HMPREF1310_RS05295 or WP_012368233.1 | -
U23GAAT: UDP-3-O-(3-hydroxymyristoyl)glucosamine acyltransferase | (R)-3-Hydroxytetradecanoyl-[acyl-carrier protein] + UDP-3-O-(3-hydroxytetradecanoyl)-D-glucosamine => acyl carrier protein + H+ + UDP-2,3-bis(3-hydroxytetradecanoyl)glucosamine | cytoplasm | 2.3.1.191 | HMPREF1310_RS04260 | -
LPADSS: Lipid A disaccaride synthase | 2,3-Bis(3-hydroxytetradecanoyl)-beta-D-glucosaminyl 1-phosphate + UDP-2,3-bis(3-hydroxytetradecanoyl)glucosamine => H+ + Lipid A Disaccharide + UDP | cytoplasm | 2.4.1.182 | HMPREF1310_RS04275 or WP_036900303.1 | -
TDSK: Tetraacyldisaccharide 4kinase | ATP + Lipid A Disaccharide => ADP + H+ + 2,3,23-Tetrakis(beta-hydroxymyristoyl)-D-glucosaminyl-1,6-beta-D-glucosamine 1,4-bisphosphate | cytoplasm | 2.7.1.130 | WP_004244590.1 or HMPREF1310_RS12295 | -
USHD: UDP-sugar hydrolase | H2O + UDP-2,3-bis(3-hydroxytetradecanoyl)glucosamine => 2 H+ + 2,3-Bis(3-hydroxytetradecanoyl)-beta-D-glucosaminyl 1-phosphate + UMP | cytoplasm | 3.6.1.45 | WP_004250305.1 or HMPREF1310_RS04820 | -